Methionine and cysteine metabolism in Salmonella enterica subsp enterica serovar Newport str CVM 19567
Subsystem of AGORA2 Salmonella enterica subsp enterica serovar Newport str CVM 19567, a genome-scale metabolic model of Salmonella enterica subsp enterica serovar Newport str CVM 19567, version 2.01. It holds 29 reactions and 39 genes.

reaction | equation | compartment | EC | gene rule | PMID
Methyltransferase | 5 Methyltetrahydropteroyltri L glutamate + S-Adenosyl-L-homocysteine + H+ <-> S-Adenosyl-L-methionine + Tetrahydropteroyltri L glutamate | cytosol | 2.1.1.- | SEEN567_RS32025 or WP_000154178.1 | -
S-adenosyl-L-methionine:S-adenosyl-L-methionine 3-amino-3-carboxypropyltransferase | 3 S-Adenosyl-L-methionine <-> 3 5-Methylthioadenosine + 4 H+ + Nicotianamine | cytosol | - | SEEN567_RS42890 or WP_001669349.1 | -
Adenosylhomocysteinase | S-Adenosyl-L-homocysteine + H2O <-> Adenosine + L-homocysteine | cytosol | 3.3.1.1 | WP_001007165.1 | -
Cystathionine Beta-Synthase | L-homocysteine + L-serine -> L-cystathionine + H2O | cytosol | 4.2.1.22 | 796735.3.3723_7.peg or 796735.3.4143_5.peg | -
cystathionine b-lyase | L-cystathionine + H2O -> L-homocysteine + Ammonium + Pyruvate | cytosol | 4.4.1.8 | 796735.3.1594_18.peg | -
Methionine Synthase | 5-Methyltetrahydrofolate + L-homocysteine -> H+ + L-methionine + 5,6,7,8-Tetrahydrofolate | cytosol | 2.1.1.13 | 796735.3.49.peg | -
Methionine Adenosyltransferase | ATP + H2O + L-methionine -> S-Adenosyl-L-methionine + phosphate + Diphosphate | cytosol | 2.5.1.6 | SEEN567_RS30430 | -
methionine g lyase | H2O + L-methionine -> 2-Oxobutanoate + Methanethiol + Ammonium | cytosol | 4.4.1.11 | SEEN567_RS28015 | -
O-succinylhomoserine lyase (elimination), reversible | H2O + O-Succinyl-L-homoserine <-> 2-Oxobutanoate + H+ + Ammonium + Succinate | cytosol | 4.2.99.9 | WP_000197217.1 or SEEN567_RS36755 or SEEN567_RS43955 | -
O-succinylhomoserine lyase reversible | L-cysteine + O-Succinyl-L-homoserine <-> L-cystathionine + H+ + Succinate | cytosol | 4.2.99.9 | WP_000197217.1 or SEEN567_RS36755 or SEEN567_RS43955 | -
L-methionine methanethiol-lyase | L-methionine <-> 2-Aminobut-2-enoate + Methanethiol | cytosol | - | SEEN567_RS28015 | -
L-methionine-S-oxide reductase, reversible | L-Methionine Sulfoxide + Reduced thioredoxin <-> H2O + L-methionine + Oxidized thioredoxin | cytosol | 1.8.4.13, 1.8.4.14 | SEEN567_RS24800 | -
cysteine synthase (Thiosulfate) | O-Acetyl-L-serine + Reduced thioredoxin + thiosulfate(2-) <-> Acetate + L-cysteine + H+ + Sulfite + Oxidized thioredoxin | cytosol | 2.5.1.47 | WP_001669349.1 or SEEN567_RS42890 | -
Cysteine Desulfhydrase | L-cysteine + H2O -> Hydrogen sulfide + Ammonium + Pyruvate | cytosol | 4.4.1.1 | WP_000130260.1 or SEEN567_RS30790 | -
cysteine synthase | O-Acetyl-L-serine + Hydrogen sulfide -> Acetate + L-cysteine + H+ | cytosol | 2.5.1.47 | 796735.3.3723_7.peg or 796735.3.4143_5.peg | -
Cysteine Transaminase | 2-Oxoglutarate + L-cysteine <-> L-glutamate + 3-mercaptopyruvate | cytosol | 2.6.1.1, 2.6.1.3 | WP_000612072.1 | -
2-keto-4-methylthiobutyrate transamination | 2-keto-4-methylthiobutyrate + L-glutamate -> 2-Oxoglutarate + L-methionine | cytosol | 2.6.1.5, 2.6.1.57 | SEEN567_RS40220 | -
3-Mercaptopyruvate:Cyanide Sulfurtransferase | 3-mercaptopyruvate + Sulfite -> Pyruvate + thiosulfate(2-) | cytosol | 2.8.1.2 | SEEN567_RS38000 or WP_000090729.1 | -
3-sulfolactate bisulfite-lyase | 3-Sulfolactate <-> H+ + Pyruvate + Sulfite | cytosol | - | SEEN567_RS38480 or WP_001237787.1 | -
3-Mercaptolactate:NAD+ Oxidoreductase | 3-Mercaptolactate + NAD+ <-> H+ + 3-mercaptopyruvate + NADH | cytosol | 1.1.1.27 | SEEN567_RS41920 | -
3-Mercaptopyruvate Sulfurtransferase | hydrogen cyanide + 3-mercaptopyruvate -> H+ + Pyruvate + thiocyanate | cytosol | 2.8.1.2 | WP_000090729.1 or SEEN567_RS38000 | -
O-Acetyl-L-homoserine succinate-lyase (adding cysteine) | O-Acetyl-L-homoserine + L-cysteine -> Acetate + L-cystathionine + H+ | cytosol | 2.5.1.48 | 796735.3.4356.peg | -
5 methyltetrahydropteroyltriglutamate homocysteine S methyltransferase | 5 Methyltetrahydropteroyltri L glutamate + L-homocysteine -> L-methionine + Tetrahydropteroyltri L glutamate | cytosol | 2.1.1.14 | 796735.3.1852_18.peg | -
S-adenosylhomocysteine nucleosidase reversible | S-Adenosyl-L-homocysteine + H2O <-> Adenine + S-Ribosyl-L-homocysteine | cytosol | 3.2.2.9 | SEEN567_RS36250 and SEEN567_RS36250 | -
S-ribosylhomocysteine cleavage enzyme | S-Ribosyl-L-homocysteine -> 4,5-dihydroxy-2,3-pentanedione + L-homocysteine | cytosol | 4.4.1.21 | SEEN567_RS32380 or WP_001130194.1 | -
homoserine O-succinyltransferase | L-homoserine + Succinyl-CoA -> CoA + O-Succinyl-L-homoserine | cytosol | 2.3.1.46 | 796735.3.41.peg | -
RE3009C | Phosphoadenosine phosphosulfate + Reduced thioredoxin -> 2 H+ + adenosine 3,5-bismonophosphate(4-) + Sulfite + Oxidized thioredoxin | cytosol | - | (unknown gene and SEEN567_RS29655) or WP_000534681.1 | -
Serine acetyltransferase (EC 2.3.1.30) | Acetyl-CoA + L-serine -> O-Acetyl-L-serine + CoA | cytosol | 2.3.1.30 | 796735.3.3945_1.peg or 796735.3.58_1.peg | -
L-Serine Ammonia-Lyase Ec:4.3.1.17 | L-serine -> Ammonium + Pyruvate | cytosol | 4.3.1.17 | WP_000622071.1 or ((SEEN567_RS26790 or SEEN567_RS28630 or SEEN567_RS31190 or SEEN567_RS29800) and (SEEN567_RS31190 or SEEN567_RS29800 or SEEN567_RS26790 or SEEN567_RS28630)) | -